# Phosphatidylcholine/Phosphatidylethanolamine Biosynthesis PC(18:2(9Z,12Z)/20:4(8Z,11Z,14Z,17Z)) | PE(18:2(9Z,12Z)/20:4(8Z,11Z,14Z,17Z)) (SMP0100237, PW101264)

Organism: Caenorhabditis elegans
Category: Metabolite Pathway / Metabolic

## Description
Phosphatidylcholines (PC) are a class of phospholipids that incorporate a phosphocholine headgroup into a diacylglycerol backbone. They are the most abundant phospholipid in eukaryotic cell membranes and has both structural and signalling roles. In eukaryotes, there exist two phosphatidylcholine biosynthesis pathways: the Kennedy pathway and the methylation pathway. The Kennedy pathway begins with the direct phosphorylation of free choline into phosphocholine followed by conversion into CDP-choline and subsequently phosphatidylcholine. It is the major synthesis route in animals. In the visualization, all enzymes that are dark green in colour are membrane-localized. The first reaction of the Kennedy pathway involves the cytosol-localized enzyme choline/ethanolamine kinase catalyzing the conversion of choline into phosphocholine. Second, choline-phosphate cytidylyltransferase, localized to the endoplasmic reticulum membrane, catalyzes the conversion of phosphocholine to CDP-choline. Last, choline/ethanolaminephosphotransferase catalyzes phosphatidylcholine biosynthesis from CDP-choline. It requires either magnesium or manganese ions as cofactors. A parallel Kennedy pathway forms phosphatidylethanolamine from ethanolamine. Phosphatidylethanolamines (PE) are a class of phospholipids that incorporate a phosphoric acid headgroup into a diacylglycerol backbone. They are the second most abundant phospholipid in eukaryotic cell membranes, and contrary to phosphatidylcholine, they are concentrated with phosphatidylserine in the cell membrane's inner leaflet. Phosphatidylethanolamine is also synthesized from phosphatidylserine at the mitochondrial inner membrane by phosphatidylserine decarboxylase. Phosphatidylserine, itself, is synthesized using a base-exchange reaction with phosphatidylcholine. This reaction is catalyzed by phosphatidylserine synthase which is located in the endoplasmic reticulum membrane.

## Steps
1. Ethanolamine + Adenosine triphosphate => Adenosine diphosphate + Hydrogen Ion + O-Phosphoethanolamine; enzyme: Putative choline kinase B3 (ckb-3); EC 2.7.1.82
2. Cytidine triphosphate + O-Phosphoethanolamine => CDP-Ethanolamine + Pyrophosphate; enzyme: Phosphocholine CYtidylylTransferase (pcyt-2.1); EC 2.7.7.14
3. CDP-Ethanolamine + DG(18:2(9Z,12Z)/20:4(8Z,11Z,14Z,17Z)/0:0) => Cytidine monophosphate + PE(18:2(9Z,12Z)/20:4(8Z,11Z,14Z,17Z)); enzyme: Choline/EthanolaminePhosphoTransferase (cept-1)
4. Transport: PE(18:2(9Z,12Z)/20:4(8Z,11Z,14Z,17Z)) [Endoplasmic Reticulum Membrane] => PE(18:2(9Z,12Z)/20:4(8Z,11Z,14Z,17Z)) [Mitochondrial Inner Membrane]
5. Transport: PS(18:2(9Z,12Z)/20:4(8Z,11Z,14Z,17Z)) [Endoplasmic Reticulum Membrane] => PS(18:2(9Z,12Z)/20:4(8Z,11Z,14Z,17Z)) [Mitochondrial Inner Membrane]
6. PS(18:2(9Z,12Z)/20:4(8Z,11Z,14Z,17Z)) => PE(18:2(9Z,12Z)/20:4(8Z,11Z,14Z,17Z)) + Carbon dioxide; enzyme: Phosphatidylserine decarboxylase proenzyme, mitochondrial (psd-1)
7. L-Serine + PC(18:2(9Z,12Z)/20:4(8Z,11Z,14Z,17Z)) => Choline + PS(18:2(9Z,12Z)/20:4(8Z,11Z,14Z,17Z)); enzyme: PhosphatidylSerine SYnthase (pssy-1); EC 2.7.8.-
8. Choline + Adenosine triphosphate => Adenosine diphosphate + Phosphorylcholine; enzyme: Putative choline kinase B3 (ckb-3)
9. Cytidine triphosphate + Phosphorylcholine => CDP-Choline + Pyrophosphate; enzyme: Putative choline-phosphate cytidylyltransferase (pcyt-1); EC 2.7.7.15
10. CDP-Choline + DG(18:2(9Z,12Z)/20:4(8Z,11Z,14Z,17Z)/0:0) => Cytidine monophosphate + Hydrogen Ion + PC(18:2(9Z,12Z)/20:4(8Z,11Z,14Z,17Z)); enzyme: Choline/EthanolaminePhosphoTransferase (cept-1)

## Proteins
PhosphatidylSerine SYnthase (pssy-1, Q09643); Phosphocholine CYtidylylTransferase (pcyt-2.1, X5LPX5); Putative choline-phosphate cytidylyltransferase (pcyt-1, P49583); Phosphatidylserine decarboxylase proenzyme, mitochondrial (psd-1, Q10949); Choline/EthanolaminePhosphoTransferase (cept-1, G5EC09); Putative choline kinase B3 (ckb-3, P46560)

## Metabolites
Adenosine diphosphate; Adenosine triphosphate; CDP-Choline; CDP-Ethanolamine; Carbon dioxide; Choline; Cytidine monophosphate; Cytidine triphosphate; DG(18:2(9Z,12Z)/20:4(8Z,11Z,14Z,17Z)/0:0); Ethanolamine; Hydrogen Ion; L-Serine; O-Phosphoethanolamine; PC(18:2(9Z,12Z)/20:4(8Z,11Z,14Z,17Z)); PE(18:2(9Z,12Z)/20:4(8Z,11Z,14Z,17Z)); PS(18:2(9Z,12Z)/20:4(8Z,11Z,14Z,17Z)); Phosphorylcholine; Pyrophosphate

## References
PMID 28978773, PMID 26121959, PMID 9851916, PMID 12758145